Carbon metabolism - Candidatus Ponderosibacter sp. Uisw_141_02
KEGG pathway pond01200
Organism: Candidatus Ponderosibacter sp. Uisw_141_02 (Prokaryotes > Bacteria > Alphaproteobacteria > Ponderosibacter)
The steps and any description are KEGG's general ones. This genome's genes are matched to them by orthology.
Only part of this genome's gene assignments is listed here.
Class: Pathway map

[Glycolysis, core module involving three-carbon compounds (module M00002, complete in this genome)]
1) Glycerone phosphate <=> D-Glyceraldehyde 3-phosphate. D-Glyceraldehyde 3-phosphate <=> Glycerone phosphate (R01015, EC 5.3.1.1). Catalysed by triosephosphate isomerase (TIM): tpiA (ABXT40_04995).
2) D-Glyceraldehyde 3-phosphate <=> 3-Phospho-D-glyceroyl phosphate. D-Glyceraldehyde 3-phosphate + Orthophosphate + NAD+ <=> 3-Phospho-D-glyceroyl phosphate + NADH + H+ (R01061, EC 1.2.1.12). Catalysed by glyceraldehyde 3-phosphate dehydrogenase (phosphorylating): gap (ABXT40_02785).
3) 3-Phospho-D-glyceroyl phosphate <=> 3-Phospho-D-glycerate. Reaction R01512.
4) 3-Phospho-D-glycerate <=> 2-Phospho-D-glycerate. 2-Phospho-D-glycerate <=> 3-Phospho-D-glycerate (R01518, EC 5.4.2.12). Catalysed by 2,3-bisphosphoglycerate-independent phosphoglycerate mutase: gpmI (ABXT40_10925).
5) 2-Phospho-D-glycerate <=> Phosphoenolpyruvate. 2-Phospho-D-glycerate <=> Phosphoenolpyruvate + H2O (R00658, EC 4.2.1.11). Catalysed by enolase 1/2/3: eno (ABXT40_05015).
6) Phosphoenolpyruvate => Pyruvate. ATP + Pyruvate <=> ADP + Phosphoenolpyruvate (R00200, EC 2.7.1.40). Catalysed by pyruvate kinase: pyk (ABXT40_00630).

[Pentose phosphate pathway, non-oxidative phase, fructose-6P => ribose-5P (module M00007, complete in this genome)]
1) D-Fructose 6-phosphate + D-Glyceraldehyde 3-phosphate <=> D-Erythrose 4-phosphate + D-Xylulose 5-phosphate (R01067, EC 2.2.1.1). Catalysed by transketolase: tkt (ABXT40_02790), ABXT40_07600.
2) D-Erythrose 4-phosphate + D-Fructose 6-phosphate <=> Sedoheptulose 7-phosphate + D-Glyceraldehyde 3-phosphate. Sedoheptulose 7-phosphate + D-Glyceraldehyde 3-phosphate <=> D-Erythrose 4-phosphate + D-Fructose 6-phosphate (R08575, EC 2.2.1.2). Catalysed by transaldolase: fsa (ABXT40_10970).
3) Sedoheptulose 7-phosphate + D-Glyceraldehyde 3-phosphate <=> D-Ribose 5-phosphate + D-Xylulose 5-phosphate (R01641, EC 2.2.1.1). Catalysed by transketolase: tkt, ABXT40_07600.
4) D-Xylulose 5-phosphate <=> D-Ribulose 5-phosphate. Reaction R01529.
5) D-Ribulose 5-phosphate <=> D-Ribose 5-phosphate. D-Ribose 5-phosphate <=> D-Ribulose 5-phosphate (R01056, EC 5.3.1.6). Catalysed by ribose 5-phosphate isomerase B: rpiB (ABXT40_04640).

[Entner-Doudoroff pathway, glucose-6P => glyceraldehyde-3P + pyruvate (module M00008, complete in this genome)]
1) beta-D-Glucose 6-phosphate => D-Glucono-1,5-lactone 6-phosphate. beta-D-Glucose 6-phosphate + NADP+ <=> D-Glucono-1,5-lactone 6-phosphate + NADPH + H+ (R02736, EC 1.1.1.363, 1.1.1.49). Catalysed by glucose-6-phosphate 1-dehydrogenase: zwf (ABXT40_10340).
2) D-Glucono-1,5-lactone 6-phosphate => 6-Phospho-D-gluconate. Reaction R02035.
3) 6-Phospho-D-gluconate => 2-Dehydro-3-deoxy-6-phospho-D-gluconate. 6-Phospho-D-gluconate <=> 2-Dehydro-3-deoxy-6-phospho-D-gluconate + H2O (R02036, EC 4.2.1.12). Catalysed by phosphogluconate dehydratase: edd (ABXT40_10350).
4) 2-Dehydro-3-deoxy-6-phospho-D-gluconate <=> D-Glyceraldehyde 3-phosphate + Pyruvate (R05605, EC 4.1.2.14). Catalysed by 2-dehydro-3-deoxyphosphogluconate aldolase / (4S)-4-hydroxy-2-oxoglutarate aldolase: eda (ABXT40_10355).

[Glycolysis (Embden-Meyerhof pathway), glucose => pyruvate (module M00001, partly present)]
1) alpha-D-Glucose => alpha-D-Glucose 6-phosphate. ATP + alpha-D-Glucose <=> ADP + alpha-D-Glucose 6-phosphate (R01786, EC 2.7.1.2). Catalysed by glucokinase: ABXT40_09915.
2) alpha-D-Glucose 6-phosphate <=> D-Fructose 6-phosphate (R13199, EC 5.3.1.9). Catalysed by glucose-6-phosphate isomerase: pgi (ABXT40_00480).
3) D-Fructose 6-phosphate => D-Fructose 1,6-bisphosphate. Reaction R00756 or R05805.
4) D-Fructose 1,6-bisphosphate <=> Glycerone phosphate + D-Glyceraldehyde 3-phosphate (R01068, EC 4.1.2.13). Catalysed by fructose-bisphosphate aldolase, class II: fba (ABXT40_00745).
5) Glycerone phosphate <=> D-Glyceraldehyde 3-phosphate. Reaction R01015 (tpiA), as in step 1 of module M00002.
6) D-Glyceraldehyde 3-phosphate <=> 3-Phospho-D-glyceroyl phosphate. Reaction R01061 (gap), as in step 2 of module M00002.
7) 3-Phospho-D-glyceroyl phosphate <=> 3-Phospho-D-glycerate. Reaction R01512.
8) 3-Phospho-D-glycerate <=> 2-Phospho-D-glycerate. Reaction R01518 (gpmI), as in step 4 of module M00002.
9) 2-Phospho-D-glycerate <=> Phosphoenolpyruvate. Reaction R00658 (eno), as in step 5 of module M00002.
10) Phosphoenolpyruvate => Pyruvate. Reaction R00200 (pyk), as in step 6 of module M00002.

[Glycine cleavage system (module M00621, partly present)]
1) Glycine + Lipoylprotein => [Protein]-S8-aminomethyldihydrolipoyllysine + CO2. Reaction R03425.
2) [Protein]-S8-aminomethyldihydrolipoyllysine + Tetrahydrofolate <=> Dihydrolipoylprotein + 5,10-Methylenetetrahydrofolate + Ammonia (R04125, EC 2.1.2.10). Catalysed by glycine cleavage system T protein (aminomethyltransferase): gcvT (ABXT40_01035).
3) Dihydrolipoylprotein => Lipoylprotein. Dihydrolipoylprotein + NAD+ <=> Lipoylprotein + NADH + H+ (R03815, EC 1.8.1.4). Catalysed by dihydrolipoyl dehydrogenase: lpdA (ABXT40_05040), lpdA (ABXT40_10985).
4) From the substrate of step 2: Glycine + Tetrahydrofolate => Ammonia + 5,10-Methylenetetrahydrofolate. Glycine + Tetrahydrofolate + NAD+ <=> 5,10-Methylenetetrahydrofolate + Ammonia + CO2 + NADH + H+ (R01221, EC 1.4.1.27). Catalysed by dihydrolipoyl dehydrogenase: lpdA; glycine cleavage system T protein (aminomethyltransferase): gcvT; glycine cleavage system H protein: gcvH (ABXT40_01030).

[Serine biosynthesis, glycerate-3P => serine (module M00020, partly present)]
1) 3-Phospho-D-glycerate => 3-Phosphonooxypyruvate. Reaction R01513.
2) 3-Phosphonooxypyruvate => O-Phospho-L-serine. O-Phospho-L-serine + 2-Oxoglutarate <=> 3-Phosphonooxypyruvate + L-Glutamate (R04173, EC 2.6.1.52). Catalysed by phosphoserine aminotransferase: ABXT40_02895.
3) O-Phospho-L-serine => L-Serine. O-Phospho-L-serine + H2O <=> L-Serine + Orthophosphate (R00582, EC 3.1.3.3). Catalysed by phosphoserine phosphatase: serB (ABXT40_07125).

[Further reactions]
- Acetyl-CoA => Malonyl-CoA. ATP + Acetyl-CoA + HCO3- <=> ADP + Orthophosphate + Malonyl-CoA (R00742, EC 6.4.1.2). Catalysed by acetyl-CoA carboxylase, biotin carboxylase subunit: accC (ABXT40_08525); acetyl-CoA carboxylase carboxyl transferase subunit beta: accD (ABXT40_09230); acetyl-CoA carboxylase biotin carboxyl carrier protein: accB (ABXT40_08520).
- Succinate <=> Fumarate. Quinone + Succinate <=> Hydroquinone + Fumarate (R02164, EC 1.3.5.1). Catalysed by succinate dehydrogenase flavoprotein subunit: sdhA (ABXT40_11015); succinate dehydrogenase membrane anchor subunit: sdhD (ABXT40_11020).
- Acetoacetyl-CoA <=> Acetyl-CoA. 2 Acetyl-CoA <=> CoA + Acetoacetyl-CoA (R00238, EC 2.3.1.9). Catalysed by acetyl-CoA C-acetyltransferase: bktB (ABXT40_10090).
- Oxaloacetate <=> (S)-Malate. (S)-Malate + NAD+ <=> Oxaloacetate + NADH + H+ (R00342, EC 1.1.1.37). Catalysed by malate dehydrogenase: mdh (ABXT40_11000).
- Succinate <=> Succinyl-CoA. ATP + Succinate + CoA <=> ADP + Orthophosphate + Succinyl-CoA (R00405, EC 6.2.1.5). Catalysed by succinyl-CoA synthetase alpha subunit: sucD (ABXT40_06455); succinyl-CoA synthetase beta subunit: sucC (ABXT40_06450).
- D-Erythrose 4-phosphate + Glycerone phosphate => Sedoheptulose 1,7-bisphosphate. Sedoheptulose 1,7-bisphosphate <=> Glycerone phosphate + D-Erythrose 4-phosphate (R01829, EC 4.1.2.13). Catalysed by fructose-bisphosphate aldolase, class II: fba.
- Pyruvate => Phosphoenolpyruvate. ATP + Pyruvate + Orthophosphate <=> AMP + Phosphoenolpyruvate + Diphosphate (R00206, EC 2.7.9.1). Catalysed by pyruvate, orthophosphate dikinase: ppdK (ABXT40_02745).
- Glycine => L-Serine. 5,10-Methylenetetrahydrofolate + Glycine + H2O <=> Tetrahydrofolate + L-Serine (R00945, EC 2.1.2.1). Catalysed by glycine hydroxymethyltransferase: glyA (ABXT40_04645).
- beta-D-Glucose 6-phosphate => D-Glucono-1,5-lactone 6-phosphate. beta-D-Glucose 6-phosphate + NAD+ <=> D-Glucono-1,5-lactone 6-phosphate + NADH + H+ (R10907, EC 1.1.1.363). Catalysed by glucose-6-phosphate 1-dehydrogenase: zwf.
- Acetate => Acetyl-CoA. ATP + Acetate + CoA <=> AMP + Diphosphate + Acetyl-CoA (R00235, EC 6.2.1.1). Catalysed by acetyl-CoA synthetase: acs (ABXT40_10770).
- 10-Formyltetrahydrofolate => 5,10-Methenyltetrahydrofolate. 5,10-Methenyltetrahydrofolate + H2O <=> 10-Formyltetrahydrofolate + H+ (R01655, EC 3.5.4.9). Catalysed by methylenetetrahydrofolate dehydrogenase (NADP+) / methenyltetrahydrofolate cyclohydrolase: folD (ABXT40_10785).
- 5,10-Methenyltetrahydrofolate => 5,10-Methylenetetrahydrofolate. 5,10-Methylenetetrahydrofolate + NADP+ <=> 5,10-Methenyltetrahydrofolate + NADPH (R01220, EC 1.5.1.5). Catalysed by methylenetetrahydrofolate dehydrogenase (NADP+) / methenyltetrahydrofolate cyclohydrolase: folD.
- Oxaloacetate => Phosphoenolpyruvate. ATP + Oxaloacetate <=> ADP + Phosphoenolpyruvate + CO2 (R00341, EC 4.1.1.49). Catalysed by phosphoenolpyruvate carboxykinase (ATP): pckA (ABXT40_00875).
- Citrate <=> Isocitrate (R01324, EC 4.2.1.3). Catalysed by aconitate hydratase A / 2-methylisocitrate dehydratase: acnA (ABXT40_08710).
- L-Serine => O-Acetyl-L-serine. L-Serine + Acetyl-CoA <=> O-Acetyl-L-serine + CoA (R00586, EC 2.3.1.30). Catalysed by serine O-acetyltransferase: cysE (ABXT40_08450).
- (Z)-But-2-ene-1,2,3-tricarboxylate <=> (2S,3R)-3-Hydroxybutane-1,2,3-tricarboxylate. (2S,3R)-3-Hydroxybutane-1,2,3-tricarboxylate <=> (Z)-But-2-ene-1,2,3-tricarboxylate + H2O (R04425, EC 4.2.1.99). Catalysed by aconitate hydratase A / 2-methylisocitrate dehydratase: acnA.
- Pyruvate => Acetyl-CoA. Pyruvate + CoA + NAD+ <=> Acetyl-CoA + CO2 + NADH + H+ (R00209, EC 1.2.1.104). Catalysed by pyruvate dehydrogenase E1 component subunit alpha: pdhA (ABXT40_05025); pyruvate dehydrogenase E1 component: ABXT40_01815; dihydrolipoyl dehydrogenase: lpdA.
- 2-Oxoglutarate => Succinyl-CoA. 2-Oxoglutarate + CoA + NAD+ <=> Succinyl-CoA + CO2 + NADH + H+ (R08549, EC 1.2.1.105). Catalysed by dihydrolipoyl dehydrogenase: lpdA; 2-oxoglutarate dehydrogenase E2 component (dihydrolipoamide succinyltransferase): odhB (ABXT40_10990).
- alpha-D-Glucose 6-phosphate <=> beta-D-Fructose 6-phosphate (R02740, EC 5.3.1.9). Catalysed by glucose-6-phosphate isomerase: pgi.
- L-Serine => Ammonia + Pyruvate. L-Serine <=> Pyruvate + Ammonia (R00220, EC 4.3.1.19). Catalysed by threonine dehydratase: ABXT40_06125.
- Formate => CO2. Formate + NAD+ <=> H+ + CO2 + NADH (R00519, EC 1.17.1.9). Catalysed by formate dehydrogenase iron-sulfur subunit: fdh3B (ABXT40_06305).

[Modules complete in this genome]
- Cysteine biosynthesis, serine => cysteine (M00021)
- Citrate cycle, first carbon oxidation, oxaloacetate => 2-oxoglutarate (M00010)
- Citrate cycle, second carbon oxidation, 2-oxoglutarate => oxaloacetate (M00011)
- Glycolysis, core module involving three-carbon compounds (M00002)
- Pentose phosphate pathway, non-oxidative phase, fructose-6P => ribose-5P (M00007)
- Entner-Doudoroff pathway, glucose-6P => glyceraldehyde-3P + pyruvate (M00008)
